Carbon metabolism - Francisella noatunensis subsp. noatunensis
KEGG pathway fnn01200
Organism: Francisella noatunensis subsp. noatunensis (Prokaryotes > Bacteria > other Gammaproteobacteria > Francisella)
The steps and any description are KEGG's general ones. This genome's genes are matched to them by orthology.
Class: Pathway map

[Citrate cycle (TCA cycle, Krebs cycle) (module M00009, complete in this genome)]
Step 1: Acetyl-CoA + Oxaloacetate <=> Citrate. Citrate + CoA <=> Acetyl-CoA + H2O + Oxaloacetate (R00351, EC 2.3.3.1). Catalysed by citrate synthase: FSC774_00570.
Step 2: Citrate => Isocitrate. Citrate <=> cis-Aconitate + H2O (R01325, EC 4.2.1.3). Catalysed by aconitate hydratase: acnA (FSC774_00655). Then: Isocitrate <=> cis-Aconitate + H2O (R01900, EC 4.2.1.3). Catalysed by aconitate hydratase: acnA. Alternatively: Citrate <=> Isocitrate (R01324, EC 4.2.1.3). Catalysed by aconitate hydratase: acnA.
Step 3: Isocitrate => 2-Oxoglutarate. Isocitrate + NADP+ <=> Oxalosuccinate + NADPH + H+ (R01899, EC 1.1.1.42). Catalysed by isocitrate dehydrogenase: FSC774_06010. Then: Oxalosuccinate <=> 2-Oxoglutarate + CO2 (R00268, EC 1.1.1.42). Catalysed by isocitrate dehydrogenase: FSC774_06010. Alternatively: Isocitrate + NADP+ <=> 2-Oxoglutarate + CO2 + NADPH + H+ (R00267, EC 1.1.1.42). Catalysed by isocitrate dehydrogenase: FSC774_06010.
Step 4: 2-Oxoglutarate + Enzyme N6-(lipoyl)lysine => [Dihydrolipoyllysine-residue succinyltransferase] S-succinyldihydrolipoyllysine. 2-Oxoglutarate + Thiamin diphosphate <=> 3-Carboxy-1-hydroxypropyl-ThPP + CO2 (R00621, EC 1.2.4.2). Catalysed by 2-oxoglutarate dehydrogenase E1 component: FSC774_00595. Then: 3-Carboxy-1-hydroxypropyl-ThPP + Enzyme N6-(lipoyl)lysine <=> [Dihydrolipoyllysine-residue succinyltransferase] S-succinyldihydrolipoyllysine + Thiamin diphosphate (R03316, EC 1.2.4.2). Catalysed by 2-oxoglutarate dehydrogenase E1 component: FSC774_00595. Alternatively: 2-Oxoglutarate + Enzyme N6-(lipoyl)lysine <=> [Dihydrolipoyllysine-residue succinyltransferase] S-succinyldihydrolipoyllysine + CO2 (R01700, EC 1.2.4.2). Catalysed by 2-oxoglutarate dehydrogenase E1 component: FSC774_00595.
Step 5: [Dihydrolipoyllysine-residue succinyltransferase] S-succinyldihydrolipoyllysine => Succinyl-CoA + Enzyme N6-(dihydrolipoyl)lysine. Succinyl-CoA + Enzyme N6-(dihydrolipoyl)lysine <=> CoA + [Dihydrolipoyllysine-residue succinyltransferase] S-succinyldihydrolipoyllysine (R02570, EC 2.3.1.61). Catalysed by 2-oxoglutarate dehydrogenase E2 component (dihydrolipoamide succinyltransferase): odhB (FSC774_00600).
Step 6: Enzyme N6-(dihydrolipoyl)lysine => Enzyme N6-(lipoyl)lysine. Enzyme N6-(dihydrolipoyl)lysine + NAD+ <=> Enzyme N6-(lipoyl)lysine + NADH + H+ (R07618, EC 1.8.1.4). Catalysed by dihydrolipoyl dehydrogenase: lpdA (FSC774_03270).
Step 7: Succinyl-CoA <=> Succinate. ATP + Succinate + CoA <=> ADP + Orthophosphate + Succinyl-CoA (R00405, EC 6.2.1.5). Catalysed by succinyl-CoA synthetase alpha subunit: sucD (FSC774_02820); succinyl-CoA synthetase beta subunit: sucC (FSC774_02825).
Step 8: Succinate <=> Fumarate. Quinone + Succinate <=> Hydroquinone + Fumarate (R02164, EC 1.3.5.1). Catalysed by succinate dehydrogenase flavoprotein subunit: sdhA (FSC774_00585); succinate dehydrogenase iron-sulfur subunit: FSC774_00590; succinate dehydrogenase cytochrome b subunit: sdhC (FSC774_00575); succinate dehydrogenase membrane anchor subunit: sdhD (FSC774_00580).
Step 9: Fumarate <=> (S)-Malate. (S)-Malate <=> Fumarate + H2O (R01082, EC 4.2.1.2). Catalysed by fumarate hydratase, class I: FSC774_08880.
Step 10: (S)-Malate <=> Oxaloacetate. (S)-Malate + NAD+ <=> Oxaloacetate + NADH + H+ (R00342, EC 1.1.1.37). Catalysed by malate dehydrogenase: mdh (FSC774_02195).

[Glycolysis, core module involving three-carbon compounds (module M00002, complete in this genome)]
Step 1: Glycerone phosphate <=> D-Glyceraldehyde 3-phosphate. D-Glyceraldehyde 3-phosphate <=> Glycerone phosphate (R01015, EC 5.3.1.1). Catalysed by triosephosphate isomerase (TIM): FSC774_00615.
Step 2: D-Glyceraldehyde 3-phosphate <=> 3-Phospho-D-glyceroyl phosphate. D-Glyceraldehyde 3-phosphate + Orthophosphate + NAD+ <=> 3-Phospho-D-glyceroyl phosphate + NADH + H+ (R01061, EC 1.2.1.12). Catalysed by glyceraldehyde 3-phosphate dehydrogenase (phosphorylating): gap (FSC774_07150).
Step 3: 3-Phospho-D-glyceroyl phosphate <=> 3-Phospho-D-glycerate. ATP + 3-Phospho-D-glycerate <=> ADP + 3-Phospho-D-glyceroyl phosphate (R01512, EC 2.7.2.3). Catalysed by phosphoglycerate kinase: FSC774_07145.
Step 4: 3-Phospho-D-glycerate <=> 2-Phospho-D-glycerate. 2-Phospho-D-glycerate <=> 3-Phospho-D-glycerate (R01518, EC 5.4.2.12). Catalysed by 2,3-bisphosphoglycerate-independent phosphoglycerate mutase: FSC774_05425.
Step 5: 2-Phospho-D-glycerate <=> Phosphoenolpyruvate. 2-Phospho-D-glycerate <=> Phosphoenolpyruvate + H2O (R00658, EC 4.2.1.11). Catalysed by enolase 1/2/3: eno (FSC774_02970).
Step 6: Phosphoenolpyruvate => Pyruvate. ATP + Pyruvate <=> ADP + Phosphoenolpyruvate (R00200, EC 2.7.1.40). Catalysed by pyruvate kinase: pyk (FSC774_07140).

[Pentose phosphate pathway, non-oxidative phase, fructose-6P => ribose-5P (module M00007, complete in this genome)]
Step 1: D-Fructose 6-phosphate + D-Glyceraldehyde 3-phosphate <=> D-Erythrose 4-phosphate + D-Xylulose 5-phosphate (R01067, EC 2.2.1.1). Catalysed by transketolase: tkt (FSC774_07155).
Step 2: D-Erythrose 4-phosphate + D-Fructose 6-phosphate <=> Sedoheptulose 7-phosphate + D-Glyceraldehyde 3-phosphate. Sedoheptulose 7-phosphate + D-Glyceraldehyde 3-phosphate <=> D-Erythrose 4-phosphate + D-Fructose 6-phosphate (R08575, EC 2.2.1.2). Catalysed by transaldolase: tal (FSC774_03595).
Step 3: Sedoheptulose 7-phosphate + D-Glyceraldehyde 3-phosphate <=> D-Ribose 5-phosphate + D-Xylulose 5-phosphate (R01641, EC 2.2.1.1). Catalysed by transketolase: tkt.
Step 4: D-Xylulose 5-phosphate <=> D-Ribulose 5-phosphate. D-Ribulose 5-phosphate <=> D-Xylulose 5-phosphate (R01529, EC 5.1.3.1). Catalysed by ribulose-phosphate 3-epimerase: rpe (FSC774_02500).
Step 5: D-Ribulose 5-phosphate <=> D-Ribose 5-phosphate. D-Ribose 5-phosphate <=> D-Ribulose 5-phosphate (R01056, EC 5.3.1.6). Catalysed by ribose 5-phosphate isomerase A: rpiA (FSC774_06190).

[Glycine cleavage system (module M00621, complete in this genome)]
Step 1: Glycine + Lipoylprotein <=> [Protein]-S8-aminomethyldihydrolipoyllysine + CO2 (R03425, EC 1.4.4.2). Catalysed by glycine cleavage system P protein (glycine dehydrogenase) subunit 1: gcvPA (FSC774_00840); glycine cleavage system P protein (glycine dehydrogenase) subunit 2: gcvPB (FSC774_00845).
Step 2: [Protein]-S8-aminomethyldihydrolipoyllysine + Tetrahydrofolate <=> Dihydrolipoylprotein + 5,10-Methylenetetrahydrofolate + Ammonia (R04125, EC 2.1.2.10). Catalysed by glycine cleavage system T protein (aminomethyltransferase): gcvT (FSC774_00830).
Step 3: Dihydrolipoylprotein => Lipoylprotein. Dihydrolipoylprotein + NAD+ <=> Lipoylprotein + NADH + H+ (R03815, EC 1.8.1.4). Catalysed by dihydrolipoyl dehydrogenase: lpdA.
Step 4: From the substrate of step 2: Glycine + Tetrahydrofolate => Ammonia + 5,10-Methylenetetrahydrofolate. Glycine + Tetrahydrofolate + NAD+ <=> 5,10-Methylenetetrahydrofolate + Ammonia + CO2 + NADH + H+ (R01221, EC 1.4.1.27). Catalysed by glycine cleavage system P protein (glycine dehydrogenase) subunit 1: gcvPA; glycine cleavage system P protein (glycine dehydrogenase) subunit 2: gcvPB; dihydrolipoyl dehydrogenase: lpdA; glycine cleavage system T protein (aminomethyltransferase): gcvT; glycine cleavage system H protein: gcvH (FSC774_00835), FSC774_03900.

[Phosphate acetyltransferase-acetate kinase pathway, acetyl-CoA => acetate (module M00579, complete in this genome)]
Step 1: Acetyl-CoA <=> Acetyl phosphate. Acetyl-CoA + Orthophosphate <=> CoA + Acetyl phosphate (R00230, EC 2.3.1.8). Catalysed by phosphate acetyltransferase: pta (FSC774_08275).
Step 2: Acetyl phosphate <=> Acetate. ATP + Acetate <=> ADP + Acetyl phosphate (R00315, EC 2.7.2.1). Catalysed by acetate kinase: FSC774_08280.

[Reductive pentose phosphate cycle (Calvin cycle) (module M00165, partly present)]
Step 1: CO2 + D-Ribulose 1,5-bisphosphate => 3-Phospho-D-glycerate. Reaction R00024. No gene is listed for this step.
Step 2: 3-Phospho-D-glycerate <=> 3-Phospho-D-glyceroyl phosphate. Reaction R01512 (FSC774_07145), as in step 3 of module M00002.
Step 3: 3-Phospho-D-glyceroyl phosphate <=> D-Glyceraldehyde 3-phosphate. Reaction R01061 (gap), as in step 2 of module M00002.
Step 4: D-Glyceraldehyde 3-phosphate <=> Glycerone phosphate. Reaction R01015 (FSC774_00615), as in step 1 of module M00002.
Step 5: D-Glyceraldehyde 3-phosphate + Glycerone phosphate <=> D-Fructose 1,6-bisphosphate. D-Fructose 1,6-bisphosphate <=> Glycerone phosphate + D-Glyceraldehyde 3-phosphate (R01068, EC 4.1.2.13). Catalysed by fructose-bisphosphate aldolase, class II: FSC774_07135.
Step 6: D-Fructose 1,6-bisphosphate => D-Fructose 6-phosphate. D-Fructose 1,6-bisphosphate + H2O <=> D-Fructose 6-phosphate + Orthophosphate (R00762, EC 3.1.3.11). Catalysed by fructose-1,6-bisphosphatase II: glpX (FSC774_01075).
Step 7: D-Fructose 6-phosphate + D-Glyceraldehyde 3-phosphate <=> D-Erythrose 4-phosphate + D-Xylulose 5-phosphate. Reaction R01067 (tkt), as in step 1 of module M00007.
Step 8: D-Erythrose 4-phosphate + Glycerone phosphate => Sedoheptulose 1,7-bisphosphate. Sedoheptulose 1,7-bisphosphate <=> Glycerone phosphate + D-Erythrose 4-phosphate (R01829, EC 4.1.2.13). Catalysed by fructose-bisphosphate aldolase, class II: FSC774_07135.
Step 9: From the product of step 7: D-Erythrose 4-phosphate + D-Fructose 6-phosphate <=> Sedoheptulose 7-phosphate + D-Glyceraldehyde 3-phosphate. Reaction R08575 (tal), as in step 2 of module M00007.
Step 10: From the product of step 8: Sedoheptulose 1,7-bisphosphate => Sedoheptulose 7-phosphate. Reaction R01845. No gene is listed for this step.
Step 11: Sedoheptulose 7-phosphate + D-Glyceraldehyde 3-phosphate <=> D-Ribose 5-phosphate + D-Xylulose 5-phosphate. Reaction R01641 (tkt), as in step 3 of module M00007.
Step 12: D-Ribose 5-phosphate <=> D-Ribulose 5-phosphate. Reaction R01056 (rpiA), as in step 5 of module M00007.
Step 13: From the product of step 11: D-Xylulose 5-phosphate <=> D-Ribulose 5-phosphate. Reaction R01529 (rpe), as in step 4 of module M00007.
Step 14: D-Ribulose 5-phosphate => D-Ribulose 1,5-bisphosphate. Reaction R01523. No gene is listed for this step.

[Glycolysis (Embden-Meyerhof pathway), glucose => pyruvate (module M00001, partly present)]
Step 1: alpha-D-Glucose => alpha-D-Glucose 6-phosphate. ATP + alpha-D-Glucose <=> ADP + alpha-D-Glucose 6-phosphate (R01786, EC 2.7.1.2). Catalysed by glucokinase: glk (FSC774_06890); glucokinase: FSC774_02575, FSC774_02950.
Step 2: alpha-D-Glucose 6-phosphate <=> D-Fructose 6-phosphate (R13199, EC 5.3.1.9). Catalysed by glucose-6-phosphate isomerase: pgi (FSC774_05345).
Step 3: D-Fructose 6-phosphate => D-Fructose 1,6-bisphosphate. Reaction R00756 or R05805. No gene is listed for this step.
Step 4: D-Fructose 1,6-bisphosphate <=> Glycerone phosphate + D-Glyceraldehyde 3-phosphate. Reaction R01068 (FSC774_07135), as in step 5 of module M00165.
Step 5: Glycerone phosphate <=> D-Glyceraldehyde 3-phosphate. Reaction R01015 (FSC774_00615), as in step 1 of module M00002.
Step 6: D-Glyceraldehyde 3-phosphate <=> 3-Phospho-D-glyceroyl phosphate. Reaction R01061 (gap), as in step 2 of module M00002.
Step 7: 3-Phospho-D-glyceroyl phosphate <=> 3-Phospho-D-glycerate. Reaction R01512 (FSC774_07145), as in step 3 of module M00002.
Step 8: 3-Phospho-D-glycerate <=> 2-Phospho-D-glycerate. Reaction R01518 (FSC774_05425), as in step 4 of module M00002.
Step 9: 2-Phospho-D-glycerate <=> Phosphoenolpyruvate. Reaction R00658 (eno), as in step 5 of module M00002.
Step 10: Phosphoenolpyruvate => Pyruvate. Reaction R00200 (pyk), as in step 6 of module M00002.

[Further reactions]
- Acetyl-CoA => Malonyl-CoA. ATP + Acetyl-CoA + HCO3- <=> ADP + Orthophosphate + Malonyl-CoA (R00742, EC 6.4.1.2). Catalysed by acetyl-CoA carboxylase, biotin carboxylase subunit: accC (FSC774_01585); acetyl-CoA carboxylase carboxyl transferase subunit alpha: FSC774_03765; acetyl-CoA carboxylase carboxyl transferase subunit beta: FSC774_00955; acetyl-CoA carboxylase biotin carboxyl carrier protein: accB (FSC774_01580).
- (S)-3-Hydroxybutanoyl-CoA <=> Acetoacetyl-CoA. (S)-3-Hydroxybutanoyl-CoA + NAD+ <=> Acetoacetyl-CoA + NADH + H+ (R01975, EC 1.1.1.35). Catalysed by 3-hydroxyacyl-CoA dehydrogenase: FSC774_06035.
- Pyruvate => Phosphoenolpyruvate. ATP + Pyruvate + Orthophosphate <=> AMP + Phosphoenolpyruvate + Diphosphate (R00206, EC 2.7.9.1). Catalysed by pyruvate, orthophosphate dikinase: FSC774_09355.
- Glycine => L-Serine. 5,10-Methylenetetrahydrofolate + Glycine + H2O <=> Tetrahydrofolate + L-Serine (R00945, EC 2.1.2.1). Catalysed by glycine hydroxymethyltransferase: FSC774_06555.
- (S)-Malate <=> Pyruvate. (S)-Malate + NAD+ <=> Pyruvate + CO2 + NADH + H+ (R00214, EC 1.1.1.38). Catalysed by malate dehydrogenase (oxaloacetate-decarboxylating): FSC774_06955.
- Acetate => Acetyl-CoA. ATP + Acetate + CoA <=> AMP + Diphosphate + Acetyl-CoA (R00235, EC 6.2.1.1). Catalysed by acetyl-CoA synthetase: acs (FSC774_05110).
- 10-Formyltetrahydrofolate => 5,10-Methenyltetrahydrofolate. 5,10-Methenyltetrahydrofolate + H2O <=> 10-Formyltetrahydrofolate + H+ (R01655, EC 3.5.4.9). Catalysed by methylenetetrahydrofolate dehydrogenase (NADP+) / methenyltetrahydrofolate cyclohydrolase: folD (FSC774_09340).
- 5,10-Methenyltetrahydrofolate => 5,10-Methylenetetrahydrofolate. 5,10-Methylenetetrahydrofolate + NADP+ <=> 5,10-Methenyltetrahydrofolate + NADPH (R01220, EC 1.5.1.5). Catalysed by methylenetetrahydrofolate dehydrogenase (NADP+) / methenyltetrahydrofolate cyclohydrolase: folD.
- Oxaloacetate => Phosphoenolpyruvate. ATP + Oxaloacetate <=> ADP + Phosphoenolpyruvate + CO2 (R00341, EC 4.1.1.49). Catalysed by phosphoenolpyruvate carboxykinase (ATP): FSC774_07075.
- 3-Phosphonooxypyruvate => O-Phospho-L-serine. O-Phospho-L-serine + 2-Oxoglutarate <=> 3-Phosphonooxypyruvate + L-Glutamate (R04173, EC 2.6.1.52). Catalysed by phosphoserine aminotransferase: serC (FSC774_05850).
- L-Serine => O-Acetyl-L-serine. L-Serine + Acetyl-CoA <=> O-Acetyl-L-serine + CoA (R00586, EC 2.3.1.30). Catalysed by serine O-acetyltransferase: FSC774_07835.
- D-Ribose 5-phosphate <=> 5-Phospho-alpha-D-ribose 1-diphosphate. ATP + D-Ribose 5-phosphate <=> AMP + 5-Phospho-alpha-D-ribose 1-diphosphate (R01049, EC 2.7.6.1). Catalysed by ribose-phosphate pyrophosphokinase: FSC774_05690.
- (Z)-But-2-ene-1,2,3-tricarboxylate <=> (2S,3R)-3-Hydroxybutane-1,2,3-tricarboxylate. (2S,3R)-3-Hydroxybutane-1,2,3-tricarboxylate <=> (Z)-But-2-ene-1,2,3-tricarboxylate + H2O (R04425, EC 4.2.1.99). Catalysed by aconitate hydratase A / 2-methylisocitrate dehydratase: acnA.
- Pyruvate => Acetyl-CoA. Pyruvate + CoA + NAD+ <=> Acetyl-CoA + CO2 + NADH + H+ (R00209, EC 1.2.1.104). Catalysed by pyruvate dehydrogenase E1 component: aceE (FSC774_03260); dihydrolipoyl dehydrogenase: lpdA; pyruvate dehydrogenase E2 component (dihydrolipoyllysine-residue acetyltransferase): aceF (FSC774_03265).
- 2-Oxoglutarate => Succinyl-CoA. 2-Oxoglutarate + CoA + NAD+ <=> Succinyl-CoA + CO2 + NADH + H+ (R08549, EC 1.2.1.105). Catalysed by 2-oxoglutarate dehydrogenase E1 component: FSC774_00595; dihydrolipoyl dehydrogenase: lpdA; 2-oxoglutarate dehydrogenase E2 component (dihydrolipoamide succinyltransferase): odhB.
- alpha-D-Glucose 6-phosphate <=> beta-D-Fructose 6-phosphate (R02740, EC 5.3.1.9). Catalysed by glucose-6-phosphate isomerase: pgi.
- L-Serine => Ammonia + Pyruvate. L-Serine <=> Pyruvate + Ammonia (R00220, EC 4.3.1.17). Catalysed by L-serine dehydratase: FSC774_02275.
- Formaldehyde => Formate. S-(Hydroxymethyl)glutathione + NAD+ <=> S-Formylglutathione + NADH + H+ (R06983, EC 1.1.1.284). Catalysed by S-(hydroxymethyl)glutathione dehydrogenase / alcohol dehydrogenase: FSC774_01510.

[Modules complete in this genome]
- Citrate cycle, first carbon oxidation, oxaloacetate => 2-oxoglutarate (M00010)
- Citrate cycle, second carbon oxidation, 2-oxoglutarate => oxaloacetate (M00011)
- Glycolysis, core module involving three-carbon compounds (M00002)
- PRPP biosynthesis, ribose-5P => PRPP (M00005)
- Pentose phosphate pathway, non-oxidative phase, fructose-6P => ribose-5P (M00007)
- Citrate cycle (TCA cycle, Krebs cycle) (M00009)
- Glycine cleavage system (M00621)
- Phosphate acetyltransferase-acetate kinase pathway, acetyl-CoA => acetate (M00579)
- Pyruvate oxidation, pyruvate => acetyl-CoA (M00307)
